One subsystem of filtered-Reactions.tbl (DriesClose/Validation-PaRMMoSaHN), a genome-scale metabolic model of an organism or community that the file does not name: 41 reactions and 2 genes.

1. Succinyl-CoA:acetyl-CoA C-acyltransferase, EC 2.3.1.9, 2.3.1.16
   CoA + 3-Oxoadipyl-CoA => Acetyl-CoA + Succinyl-CoA  (cytosol)
   Genes: OCPOBL_18985

2. acetyl-CoA:propanoyl-CoA 2-C-acetyltransferase, EC 2.3.1.9, 2.3.1.16
   Acetyl-CoA + Propionyl-CoA <=> CoA + 2-Methylacetoacetyl-CoA  (cytosol)
   Genes: OCPOBL_18985

3. butanoyl-CoA:acetyl-CoA C-butanoyltransferase, EC 2.3.1.9, 2.3.1.16
   Acetyl-CoA + Butyryl-CoA <=> CoA + 3-Oxohexanoyl-CoA  (cytosol)
   Genes: OCPOBL_18985

4. (S)-Hydroxyhexanoyl-CoA:NAD+ oxidoreductase, EC 1.1.1.35
   NAD + (S)-Hydroxyhexanoyl-CoA <=> H+ + NADH + 3-Oxohexanoyl-CoA  (cytosol)
   Genes: OCPOBL_18975

5. Octanoyl-CoA:acetyl-CoA C-acyltransferase, EC 2.3.1.9, 2.3.1.16
   Acetyl-CoA + Octanoyl-CoA <=> CoA + 3-Oxodecanoyl-CoA  (cytosol)
   Genes: OCPOBL_18985

6. (S)-Hydroxydecanoyl-CoA:NAD+ oxidoreductase, EC 1.1.1.35
   NAD + (S)-Hydroxydecanoyl-CoA <=> H+ + NADH + 3-Oxodecanoyl-CoA  (cytosol)
   Genes: OCPOBL_18975

7. myristoyl-CoA:acetylCoA C-myristoyltransferase, EC 2.3.1.9, 2.3.1.16
   Acetyl-CoA + Myristoyl-CoA <=> CoA + 3-Oxopalmitoyl-CoA  (cytosol)
   Genes: OCPOBL_18985

8. (S)-3-Hydroxyhexadecanoyl-CoA:NAD+ oxidoreductase, EC 1.1.1.35
   NAD + (S)-3-Hydroxyhexadecanoyl-CoA <=> H+ + NADH + 3-Oxopalmitoyl-CoA  (cytosol)
   Genes: OCPOBL_18975

9. Decanoyl-CoA:acetyl-CoA C-acyltransferase, EC 2.3.1.9, 2.3.1.16
   Acetyl-CoA + Decanoyl-CoA <=> CoA + 3-Oxododecanoyl-CoA  (cytosol)
   Genes: OCPOBL_18985

10. (S)-3-Hydroxydodecanoyl-CoA:NAD+ oxidoreductase, EC 1.1.1.35
   NAD + (S)-3-Hydroxydodecanoyl-CoA <=> H+ + NADH + 3-Oxododecanoyl-CoA  (cytosol)
   Genes: OCPOBL_18975

11. Hexanoyl-CoA:acetyl-CoA C-acyltransferase, EC 2.3.1.9, 2.3.1.16
   Acetyl-CoA + Hexanoyl-CoA <=> CoA + 3-Oxooctanoyl-CoA  (cytosol)
   Genes: OCPOBL_18985

12. (S)-Hydroxyoctanoyl-CoA:NAD+ oxidoreductase, EC 1.1.1.35
   NAD + (S)-Hydroxyoctanoyl-CoA <=> H+ + NADH + 3-Oxooctanoyl-CoA  (cytosol)
   Genes: OCPOBL_18975

13. rxn03796, EC 2.3.1.9, 2.3.1.16
   CoA + Benzoyl acetyl-CoA <=> H+ + Acetyl-CoA + Benzoyl-CoA  (cytosol)
   Genes: OCPOBL_18985

14. Acyl-CoA:acetyl-CoA C-acyltransferase, EC 2.3.1.9, 2.3.1.16
   Acetyl-CoA + Acyl-CoA <=> CoA + 3-Oxoacyl-CoA  (cytosol)
   Genes: OCPOBL_18985

15. (3S)-3-Hydroxyacyl-CoA:NAD+ oxidoreductase, EC 1.1.1.35
   NAD + (S)-3-Hydroxyacyl-CoA <=> H+ + NADH + 3-Oxoacyl-CoA  (cytosol)
   Genes: OCPOBL_18975

16. Lauroyl-CoA:acetyl-CoA C-acyltransferase, EC 2.3.1.9, 2.3.1.16
   Acetyl-CoA + Lauroyl-CoA <=> CoA + 3-Oxotetradecanoyl-CoA  (cytosol)
   Genes: OCPOBL_18985

17. (S)-3-Hydroxytetradecanoyl-CoA:NAD+ oxidoreductase, EC 1.1.1.35
   H+ + NADH + 3-Oxotetradecanoyl-CoA => NAD + (S)-3-Hydroxytetradecanoyl-CoA  (cytosol)
   Genes: OCPOBL_18975

18. rxn07681, EC 2.3.1.9, 2.3.1.16
   Acetyl-CoA + OPC6-CoA <=> CoA + 3-Oxo-OPC8-CoA  (cytosol)
   Genes: OCPOBL_18985

19. rxn07680, EC 1.1.1.35
   NAD + 3-Hydroxy-OPC8-CoA <=> H+ + NADH + 3-Oxo-OPC8-CoA  (cytosol)
   Genes: OCPOBL_18975

20. rxn07685, EC 2.3.1.9, 2.3.1.16
   Acetyl-CoA + OPC4-CoA <=> CoA + 3-Oxo-OPC6-CoA  (cytosol)
   Genes: OCPOBL_18985

21. rxn07684, EC 1.1.1.35
   NAD + 3-Hydroxy-OPC6-CoA <=> H+ + NADH + 3-Oxo-OPC6-CoA  (cytosol)
   Genes: OCPOBL_18975

22. rxn07689, EC 2.3.1.9, 2.3.1.16
   Acetyl-CoA + (+)-7-Isojasmonic acid CoA <=> CoA + 3-Oxo-OPC4-CoA  (cytosol)
   Genes: OCPOBL_18985

23. rxn07688, EC 1.1.1.35
   NAD + 3-Hydroxy-OPC4-CoA <=> H+ + NADH + 3-Oxo-OPC4-CoA  (cytosol)
   Genes: OCPOBL_18975

24. rxn07727, EC 2.3.1.9, 2.3.1.16
   Acetyl-CoA + (4Z,7Z,10Z,13Z,16Z,19Z)-Docosahexaenoyl-CoA <=> CoA + (6Z,9Z,12Z,15Z,18Z,21Z)-3-Oxotetracosahexa-6,9,12,15,18,21-enoyl-CoA  (cytosol)
   Genes: OCPOBL_18985

25. rxn07743, EC 2.3.1.9, 2.3.1.16
   Acetyl-CoA + (4Z,7Z,10Z,13Z,16Z)-Docosapentaenoyl-CoA <=> CoA + (6Z,9Z,12Z,15Z,18Z)-3-Oxotetracosapenta-6,9,12,15,18-enoyl-CoA  (cytosol)
   Genes: OCPOBL_18985

26. 7-methyl-3-oxo-6-octenoyl-CoA:acetyl-CoA C-acyltransferase, EC 2.3.1.9, 2.3.1.16
   CoA + 7-Methyl-3-oxo-6-octenoyl-CoA <=> Acetyl-CoA + 5-Methylhex-4-enoyl-CoA  (cytosol)
   Genes: OCPOBL_18985

27. 3-methylcrotonyl-CoA:acetyl-CoA C-acyltransferase, EC 2.3.1.9, 2.3.1.16
   CoA + 5-Methyl-3-oxo-4-hexenoyl-CoA <=> H+ + Acetyl-CoA + Dimethylacryloyl-CoA  (cytosol)
   Genes: OCPOBL_18985

28. (S)-3-Hydroxybutanoyl-CoA:NAD+ oxidoreductase, EC 1.1.1.35
   NAD + (S)-3-Hydroxybutyryl-CoA <=> H+ + NADH + Acetoacetyl-CoA  (cytosol)
   Genes: OCPOBL_18975

29. 3alpha,7alpha,24-trihydroxy-5beta-cholestanoyl-CoA:NAD+ oxidoreductase, EC 1.1.1.35
   NAD + 3alpha,7alpha,24-Trihydroxy-5beta-cholestanoyl-CoA <=> H+ + NADH + 3alpha,7alpha-Dihydroxy-5beta-24-oxocholestanoyl-CoA  (cytosol)
   Genes: OCPOBL_18975

30. acetyl-CoA C-acyltransferase, putative / 3-ketoacyl-CoA thiolase, putative, EC 2.3.1.9, 2.3.1.16
   CoA + 3alpha,7alpha-Dihydroxy-5beta-24-oxocholestanoyl-CoA => Propionyl-CoA + Chenodeoxyglycocholoyl-CoA  (cytosol)
   Genes: OCPOBL_18985

31. 3alpha,7alpha,12alpha-trihydroxy-5beta-cholanoyl-CoA:propanoyl-CoA C-acyltransferase, EC 2.3.1.176, 2.3.1.154
   Propionyl-CoA + Choloyl-CoA <=> CoA + 3alpha,7alpha,12alpha-Trihydroxy-5beta-24-oxocholestanoyl-CoA  (cytosol)

32. 3alpha,7alpha,12alpha,24-tetrahydroxy-5beta-cholestanoyl-CoA:NAD+ oxidoreductase, EC 1.1.1.35
   NAD + 3alpha,7alpha,12alpha,24-Tetrahydroxy-5beta-cholestanoyl-CoA <=> H+ + NADH + 3alpha,7alpha,12alpha-Trihydroxy-5beta-24-oxocholestanoyl-CoA  (cytosol)
   Genes: OCPOBL_18975

33. 3alpha,7alpha,12alpha,24-tetrahydroxy-5beta-cholestanoyl-CoA:NAD+ oxidoreductase, EC 1.1.1.35
   NAD + (24R,25R)-3alpha,7alpha,12alpha,24-Tetrahydroxy-5beta-cholestan-26- oyl-CoA <=> H+ + NADH + 3alpha,7alpha,12alpha-Trihydroxy-5beta-24-oxocholestanoyl-CoA  (cytosol)
   Genes: OCPOBL_18975

34. 4,8,12-Trimethyltridecanoyl-CoA:propanoyl-CoA C2-4,8,12-trimethyltridecanoyltransferase, EC 2.3.1.176, 2.3.1.154
   Propionyl-CoA + 4,8,12-Trimethyltridecanoyl-CoA <=> CoA + 3-Oxopristanoyl-CoA  (cytosol)

35. Propanoyl-CoA:acetyl-CoA C-acyltransferase, EC 2.3.1.176, 2.3.1.154
   Propionyl-CoA + Chenodeoxycholoyl-CoA <=> CoA + 3alpha,7alpha-Dihydroxy-5beta-24-oxocholestanoyl-CoA  (cytosol)

36. (3S)-3-Hydroxyacyl-CoA:NAD+ oxidoreductase, EC 1.1.1.35
   NAD + (Hydroxymethylphenyl)succinyl-CoA <=> H+ + NADH + Benzoylsuccinyl-CoA  (cytosol)
   Genes: OCPOBL_18975

37. (S)-3-hydroxyacyl-CoA:NAD+ oxidoreductase, EC 1.1.1.35
   H+ + NADH + 3-Oxoadipyl-CoA => NAD + (3S)-3-Hydroxyadipyl-CoA  (cytosol)
   Genes: OCPOBL_18975

38. 3-hydroxy-5-methylhex-4-enoyl-CoA:NAD+ oxidoreductase, EC 1.1.1.35
   NAD + 3-Hydroxy-5-methylhex-4-enoyl-CoA <=> H+ + NADH + 5-Methyl-3-oxo-4-hexenoyl-CoA  (cytosol)
   Genes: OCPOBL_18975

39. 3-hydroxyacyl-CoA dehydrogenase (3-oxooctadecanoyl-CoA), EC 1.1.1.35
   NAD + (S)-3-Hydroxyoctadecanoyl-CoA => H+ + NADH + 3-Oxostearoyl-CoA  (cytosol)
   Genes: OCPOBL_18975

40. 3-ketoacyl-CoA thiolase, EC 2.3.1.9, 2.3.1.16
   CoA + 3-Oxostearoyl-CoA => H+ + Acetyl-CoA + Palmitoyl-CoA  (cytosol)
   Genes: OCPOBL_18985

41. 3-Hydroxy-2-methylpropanoate:NAD+ oxidoreductase, EC 1.1.1.35
   NAD + (2R)-3-hydroxy-2-methylpropanoate <=> H+ + NADH + (2S)-2-methyl-3-oxopropanoate  (cytosol)
   Genes: OCPOBL_18975

Genes: OCPOBL_18985, OCPOBL_18975

Subsystem: cholesterol degradation to androstenedione I (cholesterol oxidase)